One subsystem of EMBL GEMs Mageeibacillus indolicus UPII9 5, a genome-scale metabolic model of Mageeibacillus indolicus UPII9 5: 5 reactions and 5 genes.
The model file names no subsystems; reactions are grouped by the subsystem or pathway that their identifiers have in BiGG, VMH, KEGG or MetaCyc, so a group may be only a fragment of its pathway.

- Cys-Gly + H2O → L-Cysteine + Glycine in the cytosol. Alanyl aminopeptidase (cys-gly) (EC 3.4.13.18), encoded by WP_012992747.1 or WP_012993159.1 or WP_012993715.1.
- L-Cysteine + H2O → Hydrogen sulfide + Ammonium + Pyruvate in the cytosol. Cysteine Desulfhydrase (EC 4.4.1.8), encoded by WP_012992776.1.
- L-Cysteine → L-Alanine + Sulfur in the cytosol. Cysteine desulfurase, encoded by WP_012993159.1.
- 2-Oxoglutarate + L-Cysteine ⇌ L-Glutamate + Mercaptopyruvate in the cytosol. Cysteine transaminase (EC 2.6.1.3), no gene assigned.
- ATP + GTP + H2O + Sulfate → Adenosine 5'-phosphosulfate + GDP + Phosphate + Diphosphate in the cytosol. Sulfate adenyltransferase (EC 2.7.7.4), encoded by WP_012993097.1.

Genes: WP_012992747.1, WP_012993159.1, WP_012993715.1, WP_012992776.1, WP_012993097.1

Subsystem: Cysteine Metabolism